AGORA2 Staphylococcus aureus subsp aureus CIG1233: Squalene and cholesterol synthesis
Organism: Staphylococcus aureus subsp aureus CIG1233
5 reactions and 6 genes.

reaction | equation | compartment | EC | gene rule | PMID
Hydroxymethylglutaryl CoA synthase | Coenzyme A + proton + Hydroxymethylglutaryl-CoA <-> Acetoacetyl-CoA + Acetyl-CoA + Water | cytosol | 2.3.3.10 | DH53_RS05655 or DH53_RS18735 | -
Mevalonate Kinase (ATP) Cytosol | ATP + (R)-mevalonate -> (R)-5-phosphonatomevalonate(3-) + ADP + proton | cytosol | - | DH53_RS09775 | -
Phosphomevalonate Kinase, Cytosol | (R)-5-phosphonatomevalonate(3-) + ATP -> (R)-5-Diphosphomevalonate + ADP | cytosol | - | DH53_RS09785 | -
Diphosphomevalonate Decarboxylase, Cytosol | (R)-5-Diphosphomevalonate + ATP -> ADP + Carbon dioxide + Isopentenyl diphosphate + hydrogenphosphate | cytosol | - | DH53_RS09780 | -
Isopentenyl-Diphosphate D-Isomerase | Isopentenyl diphosphate <-> Dimethylallyl diphosphate | cytosol | 5.3.3.2 | DH53_RS04595 | -